Pathway: Fructose and mannose metabolism - Pseudoalteromonas sp. NC201
KEGG pathway psen00051
Organism: Pseudoalteromonas sp. NC201 (Prokaryotes > Bacteria > other Gammaproteobacteria > Pseudoalteromonas)
The steps and any description are KEGG's general ones. This genome's genes are matched to them by orthology.
Class: Metabolism > Carbohydrate metabolism

Reactions:
D-Fructose => D-Fructose 6-phosphate. ATP + D-Fructose <=> ADP + D-Fructose 6-phosphate (R00760, EC 2.7.1.4). Catalysed by fructokinase: kdgK1 (PNC201_18415), iolC (PNC201_19510).
D-Fructose 6-phosphate => D-Fructose 1,6-bisphosphate. ATP + D-Fructose 6-phosphate <=> ADP + D-Fructose 1,6-bisphosphate (R00756, EC 2.7.1.11). Catalysed by 6-phosphofructokinase 1: pfkA (PNC201_14070).
D-Fructose 1,6-bisphosphate => D-Fructose 6-phosphate. D-Fructose 1,6-bisphosphate + H2O <=> D-Fructose 6-phosphate + Orthophosphate (R00762, EC 3.1.3.11). Catalysed by fructose-1,6-bisphosphatase I: fbp (PNC201_02315).
D-Fructose 1,6-bisphosphate <=> D-Glyceraldehyde 3-phosphate. D-Fructose 1,6-bisphosphate <=> Glycerone phosphate + D-Glyceraldehyde 3-phosphate (R01068, EC 4.1.2.13). Catalysed by fructose-bisphosphate aldolase, class II: fbaA (PNC201_14905).
D-Glyceraldehyde 3-phosphate <=> Glycerone phosphate (R01015, EC 5.3.1.1). Catalysed by triosephosphate isomerase (TIM): tpiA (PNC201_10395).
D-Fructose 1-phosphate <=> Glycerone phosphate + D-Glyceraldehyde (R02568, EC 4.1.2.13). Catalysed by fructose-bisphosphate aldolase, class II: fbaA.
D-Mannitol 1-phosphate <=> Mannitol. D-Mannitol 1-phosphate + H2O <=> Mannitol + Orthophosphate (R02167, EC 3.1.3.22). Catalysed by mannitol-1-/sugar-/sorbitol-6-phosphatase: yfbT (PNC201_19830).
